One subsystem of Path2Models BMID000000142043, a genome-scale metabolic model of Chlamydophila pneumoniae AR39: 2 reactions and 2 genes.
The model assigns no subsystems; reactions are grouped by the KEGG pathway of their KEGG reaction, so a group may be only a fragment of its pathway. Arrows are two-way because the pipeline did not curate directions.

reaction | equation | compartment | EC | gene rule | PMID
R02339 | H2O + indoxyl + NADP(+) <=> H(+) + indole + dioxygen + NADPH | intracellular | 1.14.16.- | CP0806 | -
2-oxoadipate dehydrogenase complex | CoA + 2-oxoadipate(2-) + NAD(+) <=> NADH(2-) + CO(2) + glutaryl-CoA(5-) | intracellular | 1.2.1.52, 1.2.4.2, 1.8.1.4, 2.3.1.61 | CP0378 | -

Subsystem: Tryptophan metabolism